Valine, leucine and isoleucine degradation - Helicobacter pylori 52
KEGG pathway hpz00280
Organism: Helicobacter pylori 52 (Prokaryotes > Bacteria > Campylobacterota > Helicobacter)
Derived from the reference map by orthology, which does not show that the pathway is active here.
Class: Metabolism > Amino acid metabolism

Reactions
- L-Leucine <=> 4-Methyl-2-oxopentanoate. L-Leucine + 2-Oxoglutarate <=> 4-Methyl-2-oxopentanoate + L-Glutamate (R01090, EC 2.6.1.42). Catalysed by branched-chain amino acid aminotransferase: ilvE (HPKB_1370).
- Acetyl-CoA <=> Acetoacetyl-CoA. 2 Acetyl-CoA <=> CoA + Acetoacetyl-CoA (R00238, EC 2.3.1.9). Catalysed by acetyl-CoA C-acetyltransferase: HPKB_0657.
- Acetoacetate <=> Acetoacetyl-CoA. Succinyl-CoA + Acetoacetate <=> Succinate + Acetoacetyl-CoA (R00410, EC 2.8.3.5). Catalysed by 3-oxoacid CoA-transferase subunit A: scoA (HPKB_0656); 3-oxoacid CoA-transferase subunit B: HPKB_0655.
- L-Valine <=> 3-Methyl-2-oxobutanoic acid. L-Valine + 2-Oxoglutarate <=> 3-Methyl-2-oxobutanoic acid + L-Glutamate (R01214, EC 2.6.1.42). Catalysed by branched-chain amino acid aminotransferase: ilvE.
- L-Isoleucine <=> (S)-3-Methyl-2-oxopentanoic acid. L-Isoleucine + 2-Oxoglutarate <=> (S)-3-Methyl-2-oxopentanoic acid + L-Glutamate (R02199, EC 2.6.1.42). Catalysed by branched-chain amino acid aminotransferase: ilvE.
